bin_148 (David-Lee86/min-com-choc): glutaminyl-tRNAgln biosynthesis via transamidation
Organism: an organism or community that the file does not name
4 reactions.

- L-glutamine + H2O -> L-glutamate + ammonia + H+ in the cytosol. L-Glutamine amidohydrolase, no gene assigned.
- a tRNAGln + L-glutamate + ATP -> an L-glutamyl-[tRNAGln] + AMP + diphosphate in the cytosol. RXN-9386, no gene assigned.
- ATP + an L-glutamyl-[tRNAGln] -> a 5-phosphooxy-L-glutamyl-[tRNAGln] + ADP in the cytosol. RXN-20082, no gene assigned.
- a 5-phosphooxy-L-glutamyl-[tRNAGln] + ammonia -> an L-glutaminyl-[tRNAGln] + phosphate in the cytosol. RXN-20083, no gene assigned.